A KEGG organism pathway
Organism: Achromobacter deleyi (Prokaryotes > Bacteria > Betaproteobacteria > Achromobacter) (part 1 of 9)
The steps and any description are KEGG's general ones. This genome's genes are matched to them by orthology.

Reaction sequence 1:
Step 1: Acetyl-[acyl-carrier protein] + Malonyl-[acyl-carrier protein] <=> Acetoacetyl-[acp]. Acetyl-[acyl-carrier protein] + Malonyl-[acyl-carrier protein] <=> Acetoacetyl-[acp] + CO2 + Acyl-carrier protein (R04355, EC 2.3.1.179). Catalysed by 3-oxoacyl-[acyl-carrier-protein] synthase II: fabF (HLG70_15135), HLG70_29075.
Step 2: Acetoacetyl-[acp] <=> (3R)-3-Hydroxybutanoyl-[acyl-carrier protein]. (3R)-3-Hydroxybutanoyl-[acyl-carrier protein] + NADP+ <=> Acetoacetyl-[acp] + NADPH + H+ (R04533, EC 1.1.1.100). Catalysed by 3-oxoacyl-[acyl-carrier protein] reductase: HLG70_00405, HLG70_00710, HLG70_03100, HLG70_07740, HLG70_08680, HLG70_10895, HLG70_11355, fabG (HLG70_15145), HLG70_17620, HLG70_17845, HLG70_23935, HLG70_24045, HLG70_25280, HLG70_26800, HLG70_26810, HLG70_26815, HLG70_27335, HLG70_29260.
Step 3: (3R)-3-Hydroxybutanoyl-[acyl-carrier protein] <=> But-2-enoyl-[acyl-carrier protein]. (3R)-3-Hydroxybutanoyl-[acyl-carrier protein] <=> But-2-enoyl-[acyl-carrier protein] + H2O (R04428, EC 4.2.1.59). Catalysed by 3-hydroxyacyl-[acyl-carrier-protein] dehydratase: fabZ (HLG70_09940).
Step 4: But-2-enoyl-[acyl-carrier protein] <=> Butyryl-[acp]. Butyryl-[acp] + NAD+ <=> But-2-enoyl-[acyl-carrier protein] + NADH + H+ (R04429, EC 1.3.1.9). Catalysed by enoyl-[acyl-carrier protein] reductase I: fabI (HLG70_18395), fabI (HLG70_28245); enoyl-[acyl-carrier protein] reductase / trans-2-enoyl-CoA reductase (NAD+): HLG70_05955. Alternatively: Butyryl-[acp] + NADP+ <=> But-2-enoyl-[acyl-carrier protein] + NADPH + H+ (R04430, EC 1.3.1.10). Catalysed by enoyl-[acyl-carrier protein] reductase I: fabI.
Step 5: Butyryl-[acp] + Malonyl-[acyl-carrier protein] <=> 3-Oxohexanoyl-[acp]. Butyryl-[acp] + Malonyl-[acyl-carrier protein] <=> 3-Oxohexanoyl-[acp] + CO2 + Acyl-carrier protein (R04952, EC 2.3.1.179). Catalysed by 3-oxoacyl-[acyl-carrier-protein] synthase II: fabF, HLG70_29075.
Step 6: 3-Oxohexanoyl-[acp] <=> (3R)-3-Hydroxyhexanoyl-[acyl-carrier protein]. (3R)-3-Hydroxyhexanoyl-[acyl-carrier protein] + NADP+ <=> 3-Oxohexanoyl-[acp] + NADPH + H+ (R04953, EC 1.1.1.100). Catalysed by 3-oxoacyl-[acyl-carrier protein] reductase: HLG70_00405, HLG70_00710, HLG70_03100, HLG70_07740, HLG70_08680, HLG70_10895, HLG70_11355, fabG, HLG70_17620, HLG70_17845, HLG70_23935, HLG70_24045, HLG70_25280, HLG70_26800, HLG70_26810, HLG70_26815, HLG70_27335, HLG70_29260.
Step 7: (3R)-3-Hydroxyhexanoyl-[acyl-carrier protein] <=> trans-Hex-2-enoyl-[acp]. (3R)-3-Hydroxyhexanoyl-[acyl-carrier protein] <=> trans-Hex-2-enoyl-[acp] + H2O (R04954, EC 4.2.1.59). Catalysed by 3-hydroxyacyl-[acyl-carrier-protein] dehydratase: fabZ.
Step 8: trans-Hex-2-enoyl-[acp] <=> Hexanoyl-[acp]. Hexanoyl-[acp] + NAD+ <=> trans-Hex-2-enoyl-[acp] + NADH + H+ (R04955, EC 1.3.1.9). Catalysed by enoyl-[acyl-carrier protein] reductase I: fabI; enoyl-[acyl-carrier protein] reductase / trans-2-enoyl-CoA reductase (NAD+): HLG70_05955. Alternatively: Hexanoyl-[acp] + NADP+ <=> trans-Hex-2-enoyl-[acp] + NADPH + H+ (R04956, EC 1.3.1.10). Catalysed by enoyl-[acyl-carrier protein] reductase I: fabI.
Step 9: Hexanoyl-[acp] + Malonyl-[acyl-carrier protein] <=> 3-Oxooctanoyl-[acp]. Hexanoyl-[acp] + Malonyl-[acyl-carrier protein] <=> 3-Oxooctanoyl-[acp] + CO2 + Acyl-carrier protein (R04957, EC 2.3.1.179). Catalysed by 3-oxoacyl-[acyl-carrier-protein] synthase II: fabF, HLG70_29075.
Step 10: 3-Oxooctanoyl-[acp] <=> (3R)-3-Hydroxyoctanoyl-[acyl-carrier protein]. (3R)-3-Hydroxyoctanoyl-[acyl-carrier protein] + NADP+ <=> 3-Oxooctanoyl-[acp] + NADPH + H+ (R04536, EC 1.1.1.100). Catalysed by 3-oxoacyl-[acyl-carrier protein] reductase: HLG70_00405, HLG70_00710, HLG70_03100, HLG70_07740, HLG70_08680, HLG70_10895, HLG70_11355, fabG, HLG70_17620, HLG70_17845, HLG70_23935, HLG70_24045, HLG70_25280, HLG70_26800, HLG70_26810, HLG70_26815, HLG70_27335, HLG70_29260.
Step 11: (3R)-3-Hydroxyoctanoyl-[acyl-carrier protein] <=> trans-Oct-2-enoyl-[acp]. (3R)-3-Hydroxyoctanoyl-[acyl-carrier protein] <=> trans-Oct-2-enoyl-[acp] + H2O (R04537, EC 4.2.1.59). Catalysed by 3-hydroxyacyl-[acyl-carrier-protein] dehydratase: fabZ.
Step 12: trans-Oct-2-enoyl-[acp] <=> Octanoyl-[acp]. Octanoyl-[acp] + NAD+ <=> trans-Oct-2-enoyl-[acp] + NADH + H+ (R04958, EC 1.3.1.9). Catalysed by enoyl-[acyl-carrier protein] reductase I: fabI; enoyl-[acyl-carrier protein] reductase / trans-2-enoyl-CoA reductase (NAD+): HLG70_05955. Alternatively: Octanoyl-[acp] + NADP+ <=> trans-Oct-2-enoyl-[acp] + NADPH + H+ (R04959, EC 1.3.1.10). Catalysed by enoyl-[acyl-carrier protein] reductase I: fabI.
Step 13: Octanoyl-[acp] + Malonyl-[acyl-carrier protein] <=> 3-Oxodecanoyl-[acp]. Octanoyl-[acp] + Malonyl-[acyl-carrier protein] <=> 3-Oxodecanoyl-[acp] + CO2 + Acyl-carrier protein (R04960, EC 2.3.1.179). Catalysed by 3-oxoacyl-[acyl-carrier-protein] synthase II: fabF, HLG70_29075.
Step 14: 3-Oxodecanoyl-[acp] <=> (3R)-3-Hydroxydecanoyl-[acyl-carrier protein]. (3R)-3-Hydroxydecanoyl-[acyl-carrier protein] + NADP+ <=> 3-Oxodecanoyl-[acp] + NADPH (R04534, EC 1.1.1.100). Catalysed by 3-oxoacyl-[acyl-carrier protein] reductase: HLG70_00405, HLG70_00710, HLG70_03100, HLG70_07740, HLG70_08680, HLG70_10895, HLG70_11355, fabG, HLG70_17620, HLG70_17845, HLG70_23935, HLG70_24045, HLG70_25280, HLG70_26800, HLG70_26810, HLG70_26815, HLG70_27335, HLG70_29260.
Step 15: (3R)-3-Hydroxydecanoyl-[acyl-carrier protein] <=> trans-Dec-2-enoyl-[acp]. (3R)-3-Hydroxydecanoyl-[acyl-carrier protein] <=> trans-Dec-2-enoyl-[acp] + H2O (R04535, EC 4.2.1.59). Catalysed by 3-hydroxyacyl-[acyl-carrier-protein] dehydratase: fabZ.
Step 16: trans-Dec-2-enoyl-[acp] <=> Decanoyl-[acp]. Decanoyl-[acp] + NAD+ <=> trans-Dec-2-enoyl-[acp] + NADH + H+ (R04961, EC 1.3.1.9). Catalysed by enoyl-[acyl-carrier protein] reductase I: fabI; enoyl-[acyl-carrier protein] reductase / trans-2-enoyl-CoA reductase (NAD+): HLG70_05955. Alternatively: Decanoyl-[acp] + NADP+ <=> trans-Dec-2-enoyl-[acp] + NADPH + H+ (R04962, EC 1.3.1.10). Catalysed by enoyl-[acyl-carrier protein] reductase I: fabI.
Step 17: Decanoyl-[acp] + Malonyl-[acyl-carrier protein] <=> 3-Oxododecanoyl-[acp]. Decanoyl-[acp] + Malonyl-[acyl-carrier protein] <=> 3-Oxododecanoyl-[acp] + CO2 + Acyl-carrier protein (R04963, EC 2.3.1.179). Catalysed by 3-oxoacyl-[acyl-carrier-protein] synthase II: fabF, HLG70_29075.
Step 18: 3-Oxododecanoyl-[acp] <=> (3R)-3-Hydroxydodecanoyl-[acyl-carrier protein]. (3R)-3-Hydroxydodecanoyl-[acyl-carrier protein] + NADP+ <=> 3-Oxododecanoyl-[acp] + NADPH + H+ (R04964, EC 1.1.1.100). Catalysed by 3-oxoacyl-[acyl-carrier protein] reductase: HLG70_00405, HLG70_00710, HLG70_03100, HLG70_07740, HLG70_08680, HLG70_10895, HLG70_11355, fabG, HLG70_17620, HLG70_17845, HLG70_23935, HLG70_24045, HLG70_25280, HLG70_26800, HLG70_26810, HLG70_26815, HLG70_27335, HLG70_29260.
Step 19: (3R)-3-Hydroxydodecanoyl-[acyl-carrier protein] <=> trans-Dodec-2-enoyl-[acp]. (3R)-3-Hydroxydodecanoyl-[acyl-carrier protein] <=> trans-Dodec-2-enoyl-[acp] + H2O (R04965, EC 4.2.1.59). Catalysed by 3-hydroxyacyl-[acyl-carrier-protein] dehydratase: fabZ.
Step 20: trans-Dodec-2-enoyl-[acp] <=> Dodecanoyl-[acyl-carrier protein]. Dodecanoyl-[acyl-carrier protein] + NAD+ <=> trans-Dodec-2-enoyl-[acp] + NADH + H+ (R04724, EC 1.3.1.9). Catalysed by enoyl-[acyl-carrier protein] reductase I: fabI; enoyl-[acyl-carrier protein] reductase / trans-2-enoyl-CoA reductase (NAD+): HLG70_05955. Alternatively: Dodecanoyl-[acyl-carrier protein] + NADP+ <=> trans-Dodec-2-enoyl-[acp] + NADPH + H+ (R04725, EC 1.3.1.10). Catalysed by enoyl-[acyl-carrier protein] reductase I: fabI.
Step 21: Dodecanoyl-[acyl-carrier protein] + Malonyl-[acyl-carrier protein] <=> 3-Oxotetradecanoyl-[acp]. Dodecanoyl-[acyl-carrier protein] + Malonyl-[acyl-carrier protein] <=> 3-Oxotetradecanoyl-[acp] + CO2 + Acyl-carrier protein (R04726, EC 2.3.1.179). Catalysed by 3-oxoacyl-[acyl-carrier-protein] synthase II: fabF, HLG70_29075.
Step 22: 3-Oxotetradecanoyl-[acp] <=> (3R)-3-Hydroxytetradecanoyl-[acyl-carrier protein]. (3R)-3-Hydroxytetradecanoyl-[acyl-carrier protein] + NADP+ <=> 3-Oxotetradecanoyl-[acp] + NADPH + H+ (R04566, EC 1.1.1.100). Catalysed by 3-oxoacyl-[acyl-carrier protein] reductase: HLG70_00405, HLG70_00710, HLG70_03100, HLG70_07740, HLG70_08680, HLG70_10895, HLG70_11355, fabG, HLG70_17620, HLG70_17845, HLG70_23935, HLG70_24045, HLG70_25280, HLG70_26800, HLG70_26810, HLG70_26815, HLG70_27335, HLG70_29260.
Step 23: (3R)-3-Hydroxytetradecanoyl-[acyl-carrier protein] <=> trans-Tetradec-2-enoyl-[acp]. (3R)-3-Hydroxytetradecanoyl-[acyl-carrier protein] <=> trans-Tetradec-2-enoyl-[acp] + H2O (R04568, EC 4.2.1.59). Catalysed by 3-hydroxyacyl-[acyl-carrier-protein] dehydratase: fabZ.
Step 24: trans-Tetradec-2-enoyl-[acp] <=> Tetradecanoyl-[acp]. Tetradecanoyl-[acp] + NAD+ <=> trans-Tetradec-2-enoyl-[acp] + NADH + H+ (R04966, EC 1.3.1.9). Catalysed by enoyl-[acyl-carrier protein] reductase I: fabI; enoyl-[acyl-carrier protein] reductase / trans-2-enoyl-CoA reductase (NAD+): HLG70_05955. Alternatively: Tetradecanoyl-[acp] + NADP+ <=> trans-Tetradec-2-enoyl-[acp] + NADPH + H+ (R04967, EC 1.3.1.10). Catalysed by enoyl-[acyl-carrier protein] reductase I: fabI.
Step 25: Tetradecanoyl-[acp] + Malonyl-[acyl-carrier protein] <=> 3-Oxohexadecanoyl-[acp]. Tetradecanoyl-[acp] + Malonyl-[acyl-carrier protein] <=> 3-Oxohexadecanoyl-[acp] + CO2 + Acyl-carrier protein (R04968, EC 2.3.1.179). Catalysed by 3-oxoacyl-[acyl-carrier-protein] synthase II: fabF, HLG70_29075.
Step 26: 3-Oxohexadecanoyl-[acp] <=> (3R)-3-Hydroxypalmitoyl-[acyl-carrier protein]. (3R)-3-Hydroxypalmitoyl-[acyl-carrier protein] + NADP+ <=> 3-Oxohexadecanoyl-[acp] + NADPH + H+ (R04543, EC 1.1.1.100). Catalysed by 3-oxoacyl-[acyl-carrier protein] reductase: HLG70_00405, HLG70_00710, HLG70_03100, HLG70_07740, HLG70_08680, HLG70_10895, HLG70_11355, fabG, HLG70_17620, HLG70_17845, HLG70_23935, HLG70_24045, HLG70_25280, HLG70_26800, HLG70_26810, HLG70_26815, HLG70_27335, HLG70_29260.
Step 27: (3R)-3-Hydroxypalmitoyl-[acyl-carrier protein] <=> trans-Hexadec-2-enoyl-[acp]. (3R)-3-Hydroxypalmitoyl-[acyl-carrier protein] <=> trans-Hexadec-2-enoyl-[acp] + H2O (R04544, EC 4.2.1.59). Catalysed by 3-hydroxyacyl-[acyl-carrier-protein] dehydratase: fabZ.
Step 28: trans-Hexadec-2-enoyl-[acp] <=> Hexadecanoyl-[acp]. Hexadecanoyl-[acp] + NAD+ <=> trans-Hexadec-2-enoyl-[acp] + NADH + H+ (R04969, EC 1.3.1.9). Catalysed by enoyl-[acyl-carrier protein] reductase I: fabI; enoyl-[acyl-carrier protein] reductase / trans-2-enoyl-CoA reductase (NAD+): HLG70_05955. Alternatively: Hexadecanoyl-[acp] + NADP+ <=> trans-Hexadec-2-enoyl-[acp] + NADPH + H+ (R04970, EC 1.3.1.10). Catalysed by enoyl-[acyl-carrier protein] reductase I: fabI.

Reaction sequence 2:
Step 1: Palmitoyl-CoA <=> trans-Hexadec-2-enoyl-CoA. Palmitoyl-CoA + FAD <=> trans-Hexadec-2-enoyl-CoA + FADH2 (R01279, EC 1.3.8.7, 1.3.99.-). Catalysed by acyl-CoA dehydrogenase: HLG70_06180, HLG70_10060, HLG70_10780, HLG70_19155; acyl-CoA dehydrogenase: HLG70_01745, HLG70_17495.
Step 2: trans-Hexadec-2-enoyl-CoA <=> (S)-3-Hydroxyhexadecanoyl-CoA. (S)-3-Hydroxyhexadecanoyl-CoA <=> trans-Hexadec-2-enoyl-CoA + H2O (R04738, EC 4.2.1.17). Catalysed by enoyl-CoA hydratase: HLG70_19890; 3-hydroxyacyl-CoA dehydrogenase / enoyl-CoA hydratase / 3-hydroxybutyryl-CoA epimerase: HLG70_01735.
Step 3: (S)-3-Hydroxyhexadecanoyl-CoA <=> 3-Oxopalmitoyl-CoA. (S)-3-Hydroxyhexadecanoyl-CoA + NAD+ <=> 3-Oxopalmitoyl-CoA + NADH + H+ (R04737, EC 1.1.1.35). Catalysed by 3-hydroxyacyl-CoA dehydrogenase / enoyl-CoA hydratase / 3-hydroxybutyryl-CoA epimerase: HLG70_01735; 3-hydroxyacyl-CoA dehydrogenase: HLG70_00500, HLG70_00965, HLG70_01725, HLG70_04870, HLG70_15390.
Step 4: 3-Oxopalmitoyl-CoA <=> Tetradecanoyl-CoA + Acetyl-CoA. Tetradecanoyl-CoA + Acetyl-CoA <=> CoA + 3-Oxopalmitoyl-CoA (R03991, EC 2.3.1.16). Catalysed by acetyl-CoA acyltransferase: HLG70_01720, HLG70_03885.
Step 5: Tetradecanoyl-CoA <=> trans-Tetradec-2-enoyl-CoA. Tetradecanoyl-CoA + FAD <=> trans-Tetradec-2-enoyl-CoA + FADH2 (R03990, EC 1.3.8.7, 1.3.99.-). Catalysed by acyl-CoA dehydrogenase: HLG70_06180, HLG70_10060, HLG70_10780, HLG70_19155; acyl-CoA dehydrogenase: HLG70_01745, HLG70_17495.
Step 6: trans-Tetradec-2-enoyl-CoA <=> (S)-3-Hydroxytetradecanoyl-CoA. (S)-3-Hydroxytetradecanoyl-CoA <=> trans-Tetradec-2-enoyl-CoA + H2O (R04740, EC 4.2.1.17). Catalysed by enoyl-CoA hydratase: HLG70_19890; 3-hydroxyacyl-CoA dehydrogenase / enoyl-CoA hydratase / 3-hydroxybutyryl-CoA epimerase: HLG70_01735.
Step 7: (S)-3-Hydroxytetradecanoyl-CoA <=> 3-Oxotetradecanoyl-CoA. (S)-3-Hydroxytetradecanoyl-CoA + NAD+ <=> 3-Oxotetradecanoyl-CoA + NADH (R04739, EC 1.1.1.35). Catalysed by 3-hydroxyacyl-CoA dehydrogenase / enoyl-CoA hydratase / 3-hydroxybutyryl-CoA epimerase: HLG70_01735; 3-hydroxyacyl-CoA dehydrogenase: HLG70_00500, HLG70_00965, HLG70_01725, HLG70_04870, HLG70_15390.
Step 8: 3-Oxotetradecanoyl-CoA <=> Lauroyl-CoA + Acetyl-CoA. Lauroyl-CoA + Acetyl-CoA <=> CoA + 3-Oxotetradecanoyl-CoA (R03858, EC 2.3.1.16). Catalysed by acetyl-CoA acyltransferase: HLG70_01720, HLG70_03885.
Step 9: Lauroyl-CoA <=> 2-trans-Dodecenoyl-CoA. Lauroyl-CoA + FAD <=> 2-trans-Dodecenoyl-CoA + FADH2 (R03857, EC 1.3.8.7, 1.3.99.-). Catalysed by acyl-CoA dehydrogenase: HLG70_06180, HLG70_10060, HLG70_10780, HLG70_19155; acyl-CoA dehydrogenase: HLG70_01745, HLG70_17495.
Step 10: 2-trans-Dodecenoyl-CoA <=> (S)-3-Hydroxydodecanoyl-CoA. (S)-3-Hydroxydodecanoyl-CoA <=> 2-trans-Dodecenoyl-CoA + H2O (R04170, EC 4.2.1.17). Catalysed by enoyl-CoA hydratase: HLG70_19890; 3-hydroxyacyl-CoA dehydrogenase / enoyl-CoA hydratase / 3-hydroxybutyryl-CoA epimerase: HLG70_01735.
Step 11: (S)-3-Hydroxydodecanoyl-CoA <=> 3-Oxododecanoyl-CoA. (S)-3-Hydroxydodecanoyl-CoA + NAD+ <=> 3-Oxododecanoyl-CoA + NADH + H+ (R04741, EC 1.1.1.35). Catalysed by 3-hydroxyacyl-CoA dehydrogenase / enoyl-CoA hydratase / 3-hydroxybutyryl-CoA epimerase: HLG70_01735; 3-hydroxyacyl-CoA dehydrogenase: HLG70_00500, HLG70_00965, HLG70_01725, HLG70_04870, HLG70_15390.
Step 12: 3-Oxododecanoyl-CoA <=> Decanoyl-CoA + Acetyl-CoA. Decanoyl-CoA + Acetyl-CoA <=> CoA + 3-Oxododecanoyl-CoA (R04742, EC 2.3.1.16). Catalysed by acetyl-CoA acyltransferase: HLG70_01720, HLG70_03885.
Step 13: Decanoyl-CoA <=> trans-Dec-2-enoyl-CoA. Decanoyl-CoA + FAD <=> trans-Dec-2-enoyl-CoA + FADH2 (R04754, EC 1.3.8.7, 1.3.99.-). Catalysed by acyl-CoA dehydrogenase: HLG70_06180, HLG70_10060, HLG70_10780, HLG70_19155; acyl-CoA dehydrogenase: HLG70_01745, HLG70_17495.
Step 14: trans-Dec-2-enoyl-CoA <=> (S)-Hydroxydecanoyl-CoA. (S)-Hydroxydecanoyl-CoA <=> trans-Dec-2-enoyl-CoA + H2O (R04744, EC 4.2.1.17). Catalysed by enoyl-CoA hydratase: HLG70_19890; 3-hydroxyacyl-CoA dehydrogenase / enoyl-CoA hydratase / 3-hydroxybutyryl-CoA epimerase: HLG70_01735.
Step 15: (S)-Hydroxydecanoyl-CoA <=> 3-Oxodecanoyl-CoA. (S)-Hydroxydecanoyl-CoA + NAD+ <=> 3-Oxodecanoyl-CoA + NADH + H+ (R04743, EC 1.1.1.35). Catalysed by 3-hydroxyacyl-CoA dehydrogenase: HLG70_00500, HLG70_00965, HLG70_01725, HLG70_04870, HLG70_15390.
Step 16: 3-Oxodecanoyl-CoA <=> Octanoyl-CoA + Acetyl-CoA. Octanoyl-CoA + Acetyl-CoA <=> CoA + 3-Oxodecanoyl-CoA (R03778, EC 2.3.1.16). Catalysed by acetyl-CoA acyltransferase: HLG70_01720, HLG70_03885.
Step 17: Octanoyl-CoA <=> trans-Oct-2-enoyl-CoA. Octanoyl-CoA + FAD <=> trans-Oct-2-enoyl-CoA + FADH2 (R03777, EC 1.3.8.7, 1.3.99.-). Catalysed by acyl-CoA dehydrogenase: HLG70_06180, HLG70_10060, HLG70_10780, HLG70_19155; acyl-CoA dehydrogenase: HLG70_01745, HLG70_17495.
Step 18: trans-Oct-2-enoyl-CoA <=> (S)-3-Hydroxyoctanoyl-CoA. (S)-3-Hydroxyoctanoyl-CoA <=> trans-Oct-2-enoyl-CoA + H2O (R04746, EC 4.2.1.17). Catalysed by enoyl-CoA hydratase: HLG70_19890; 3-hydroxyacyl-CoA dehydrogenase / enoyl-CoA hydratase / 3-hydroxybutyryl-CoA epimerase: HLG70_01735.
Step 19: (S)-3-Hydroxyoctanoyl-CoA <=> 3-Oxooctanoyl-CoA. (S)-3-Hydroxyoctanoyl-CoA + NAD+ <=> 3-Oxooctanoyl-CoA + NADH + H+ (R04745, EC 1.1.1.35). Catalysed by 3-hydroxyacyl-CoA dehydrogenase / enoyl-CoA hydratase / 3-hydroxybutyryl-CoA epimerase: HLG70_01735; 3-hydroxyacyl-CoA dehydrogenase: HLG70_00500, HLG70_00965, HLG70_01725, HLG70_04870, HLG70_15390.
Step 20: 3-Oxooctanoyl-CoA <=> Hexanoyl-CoA + Acetyl-CoA. Hexanoyl-CoA + Acetyl-CoA <=> CoA + 3-Oxooctanoyl-CoA (R04747, EC 2.3.1.16). Catalysed by acetyl-CoA acyltransferase: HLG70_01720, HLG70_03885.
Step 21: Hexanoyl-CoA <=> trans-Hex-2-enoyl-CoA. Hexanoyl-CoA + FAD <=> trans-Hex-2-enoyl-CoA + FADH2 (R04751, EC 1.3.8.1, 1.3.8.7, 1.3.99.-). Catalysed by butyryl-CoA dehydrogenase: HLG70_05640; acyl-CoA dehydrogenase: HLG70_06180, HLG70_10060, HLG70_10780, HLG70_19155; acyl-CoA dehydrogenase: HLG70_01745, HLG70_17495.
Step 22: trans-Hex-2-enoyl-CoA <=> (S)-Hydroxyhexanoyl-CoA. (S)-Hydroxyhexanoyl-CoA <=> trans-Hex-2-enoyl-CoA + H2O (R04749, EC 4.2.1.17). Catalysed by enoyl-CoA hydratase: HLG70_19890; 3-hydroxyacyl-CoA dehydrogenase / enoyl-CoA hydratase / 3-hydroxybutyryl-CoA epimerase: HLG70_01735.
Step 23: (S)-Hydroxyhexanoyl-CoA <=> 3-Oxohexanoyl-CoA. (S)-Hydroxyhexanoyl-CoA + NAD+ <=> 3-Oxohexanoyl-CoA + NADH + H+ (R04748, EC 1.1.1.35). Catalysed by 3-hydroxyacyl-CoA dehydrogenase / enoyl-CoA hydratase / 3-hydroxybutyryl-CoA epimerase: HLG70_01735; 3-hydroxyacyl-CoA dehydrogenase: HLG70_00500, HLG70_00965, HLG70_01725, HLG70_04870, HLG70_15390.
Step 24: 3-Oxohexanoyl-CoA <=> Butanoyl-CoA + Acetyl-CoA. Acetyl-CoA + Butanoyl-CoA <=> CoA + 3-Oxohexanoyl-CoA (R01177, EC 2.3.1.16, 2.3.1.9). Catalysed by acetyl-CoA C-acetyltransferase: HLG70_01740, HLG70_02055, HLG70_04865, HLG70_11595, HLG70_21245; acetyl-CoA acyltransferase: HLG70_01720, HLG70_03885.
Step 25: Butanoyl-CoA <=> Crotonoyl-CoA. Butanoyl-CoA + FAD <=> FADH2 + Crotonoyl-CoA (R01175, EC 1.3.8.1, 1.3.8.7, 1.3.99.-). Catalysed by butyryl-CoA dehydrogenase: HLG70_05640; acyl-CoA dehydrogenase: HLG70_06180, HLG70_10060, HLG70_10780, HLG70_19155; acyl-CoA dehydrogenase: HLG70_01745, HLG70_17495.
Step 26: Crotonoyl-CoA <=> (S)-3-Hydroxybutanoyl-CoA. (S)-3-Hydroxybutanoyl-CoA <=> Crotonoyl-CoA + H2O (R03026, EC 4.2.1.17). Catalysed by enoyl-CoA hydratase: HLG70_19890; 3-hydroxyacyl-CoA dehydrogenase / enoyl-CoA hydratase / 3-hydroxybutyryl-CoA epimerase: HLG70_01735.
Step 27: (S)-3-Hydroxybutanoyl-CoA <=> Acetoacetyl-CoA. (S)-3-Hydroxybutanoyl-CoA + NAD+ <=> Acetoacetyl-CoA + NADH + H+ (R01975, EC 1.1.1.35). Catalysed by 3-hydroxyacyl-CoA dehydrogenase / enoyl-CoA hydratase / 3-hydroxybutyryl-CoA epimerase: HLG70_01735; 3-hydroxyacyl-CoA dehydrogenase: HLG70_00500, HLG70_00965, HLG70_01725, HLG70_04870, HLG70_15390.
Step 28: Acetoacetyl-CoA <=> Acetyl-CoA. 2 Acetyl-CoA <=> CoA + Acetoacetyl-CoA (R00238, EC 2.3.1.16, 2.3.1.9). Catalysed by acetyl-CoA C-acetyltransferase: HLG70_01740, HLG70_02055, HLG70_04865, HLG70_11595, HLG70_21245; acetyl-CoA acyltransferase: HLG70_01720, HLG70_03885.

Reaction sequence 3:
Step 1: Acetyl-CoA + Oxaloacetate <=> Citrate. Citrate + CoA <=> Acetyl-CoA + H2O + Oxaloacetate (R00351, EC 2.3.3.1, 2.3.3.5). Catalysed by citrate synthase: HLG70_14715, HLG70_20975, HLG70_23830; 2-methylcitrate synthase: prpC (HLG70_14760).
Step 2: Citrate <=> Isocitrate. Citrate <=> cis-Aconitate + H2O (R01325, EC 4.2.1.3). Catalysed by aconitate hydratase: acnA (HLG70_01955), acnA (HLG70_26550), acnA (HLG70_27300); aconitate hydratase 2 / 2-methylisocitrate dehydratase: acnB (HLG70_02000). Then: Isocitrate <=> cis-Aconitate + H2O (R01900, EC 4.2.1.3). Catalysed by aconitate hydratase: acnA; aconitate hydratase 2 / 2-methylisocitrate dehydratase: acnB. Alternatively: Citrate <=> Isocitrate (R01324, EC 4.2.1.3). Catalysed by aconitate hydratase: acnA; aconitate hydratase 2 / 2-methylisocitrate dehydratase: acnB.
Step 3: Isocitrate <=> 2-Oxoglutarate. Isocitrate + NADP+ <=> Oxalosuccinate + NADPH + H+ (R01899, EC 1.1.1.42). Catalysed by isocitrate dehydrogenase: HLG70_08240, icd (HLG70_16625). Then: Oxalosuccinate <=> 2-Oxoglutarate + CO2 (R00268, EC 1.1.1.42). Catalysed by isocitrate dehydrogenase: HLG70_08240, icd. Alternatively: Isocitrate + NADP+ <=> 2-Oxoglutarate + CO2 + NADPH + H+ (R00267, EC 1.1.1.42). Catalysed by isocitrate dehydrogenase: HLG70_08240, icd.
Step 4: 2-Oxoglutarate + Enzyme N6-(lipoyl)lysine => [Dihydrolipoyllysine-residue succinyltransferase] S-succinyldihydrolipoyllysine. 2-Oxoglutarate + Thiamin diphosphate <=> 3-Carboxy-1-hydroxypropyl-ThPP + CO2 (R00621, EC 1.2.4.2). Catalysed by 2-oxoglutarate dehydrogenase E1 component: HLG70_14660. Then: 3-Carboxy-1-hydroxypropyl-ThPP + Enzyme N6-(lipoyl)lysine <=> [Dihydrolipoyllysine-residue succinyltransferase] S-succinyldihydrolipoyllysine + Thiamin diphosphate (R03316, EC 1.2.4.2). Catalysed by 2-oxoglutarate dehydrogenase E1 component: HLG70_14660. Alternatively: 2-Oxoglutarate + Enzyme N6-(lipoyl)lysine <=> [Dihydrolipoyllysine-residue succinyltransferase] S-succinyldihydrolipoyllysine + CO2 (R01700, EC 1.2.4.2). Catalysed by 2-oxoglutarate dehydrogenase E1 component: HLG70_14660.
Step 5: [Dihydrolipoyllysine-residue succinyltransferase] S-succinyldihydrolipoyllysine => Succinyl-CoA + Enzyme N6-(dihydrolipoyl)lysine. Succinyl-CoA + Enzyme N6-(dihydrolipoyl)lysine <=> CoA + [Dihydrolipoyllysine-residue succinyltransferase] S-succinyldihydrolipoyllysine (R02570, EC 2.3.1.61). Catalysed by 2-oxoglutarate dehydrogenase E2 component (dihydrolipoamide succinyltransferase): odhB (HLG70_14655).
Step 6: Enzyme N6-(dihydrolipoyl)lysine <=> Enzyme N6-(lipoyl)lysine. Enzyme N6-(dihydrolipoyl)lysine + NAD+ <=> Enzyme N6-(lipoyl)lysine + NADH + H+ (R07618, EC 1.8.1.4). Catalysed by dihydrolipoyl dehydrogenase: HLG70_05890, lpdA (HLG70_10425), lpdA (HLG70_10760), lpdA (HLG70_14650), lpdA (HLG70_23995).
Step 7: Succinyl-CoA <=> Succinate. ATP + Succinate + CoA <=> ADP + Orthophosphate + Succinyl-CoA (R00405, EC 6.2.1.5). Catalysed by succinyl-CoA synthetase alpha subunit: sucD (HLG70_13715); succinyl-CoA synthetase beta subunit: sucC (HLG70_13720). Alternatively: Succinyl-CoA + Acetate <=> Acetyl-CoA + Succinate (R10343, EC 2.8.3.18). Catalysed by succinyl-CoA:acetate CoA-transferase: HLG70_29420.
Step 8: Succinate <=> Fumarate. Quinone + Succinate <=> Hydroquinone + Fumarate (R02164, EC 1.3.5.1). Catalysed by succinate dehydrogenase flavoprotein subunit: HLG70_14730; succinate dehydrogenase iron-sulfur subunit: HLG70_14725; succinate dehydrogenase cytochrome b subunit: sdhC (HLG70_14740); succinate dehydrogenase membrane anchor subunit: sdhD (HLG70_14735); succinate dehydrogenase flavoprotein subunit: HLG70_26860; succinate dehydrogenase iron-sulfur subunit: HLG70_26845; succinate dehydrogenase subunit C: HLG70_26850; succinate dehydrogenase subunit D: sdhC (HLG70_26855).
Step 9: Fumarate <=> (S)-Malate. (S)-Malate <=> Fumarate + H2O (R01082, EC 4.2.1.2). Catalysed by fumarate hydratase, class I: HLG70_17445; fumarate hydratase, class II: fumC (HLG70_17290).
Step 10: (S)-Malate <=> Oxaloacetate. (S)-Malate + NAD+ <=> Oxaloacetate + NADH + H+ (R00342, EC 1.1.1.37). Catalysed by malate dehydrogenase: HLG70_14750.

Reaction sequence 4:
Step 1: 5-Phospho-alpha-D-ribose 1-diphosphate + L-Glutamine <=> 5-Phosphoribosylamine. 5-Phosphoribosylamine + Diphosphate + L-Glutamate <=> L-Glutamine + 5-Phospho-alpha-D-ribose 1-diphosphate + H2O (R01072, EC 2.4.2.14). Catalysed by amidophosphoribosyltransferase: purF (HLG70_10025).
Step 2: 5-Phosphoribosylamine <=> 5'-Phosphoribosylglycinamide. ATP + 5-Phosphoribosylamine + Glycine <=> ADP + Orthophosphate + 5'-Phosphoribosylglycinamide (R04144, EC 6.3.4.13). Catalysed by phosphoribosylamine---glycine ligase: purD (HLG70_12905).
Step 3: 5'-Phosphoribosylglycinamide <=> 5'-Phosphoribosyl-N-formylglycinamide. 10-Formyltetrahydrofolate + 5'-Phosphoribosylglycinamide <=> Tetrahydrofolate + 5'-Phosphoribosyl-N-formylglycinamide (R04325, EC 2.1.2.2). Catalysed by phosphoribosylglycinamide formyltransferase 1: HLG70_03510. Alternatively: Formate + ATP + 5'-Phosphoribosylglycinamide <=> ADP + Orthophosphate + 5'-Phosphoribosyl-N-formylglycinamide (R06974, EC 6.3.1.21). Catalysed by phosphoribosylglycinamide formyltransferase 2: purT (HLG70_23270).
Step 4: 5'-Phosphoribosyl-N-formylglycinamide <=> 2-(Formamido)-N1-(5'-phosphoribosyl)acetamidine. ATP + 5'-Phosphoribosyl-N-formylglycinamide + L-Glutamine + H2O <=> ADP + Orthophosphate + 2-(Formamido)-N1-(5'-phosphoribosyl)acetamidine + L-Glutamate (R04463, EC 6.3.5.3). Catalysed by phosphoribosylformylglycinamidine synthase: purL (HLG70_04225).
Step 5: 2-(Formamido)-N1-(5'-phosphoribosyl)acetamidine <=> Aminoimidazole ribotide. ATP + 2-(Formamido)-N1-(5'-phosphoribosyl)acetamidine <=> ADP + Orthophosphate + Aminoimidazole ribotide (R04208, EC 6.3.3.1). Catalysed by phosphoribosylformylglycinamidine cyclo-ligase: HLG70_17320.
Step 6: Aminoimidazole ribotide <=> 5-Carboxyamino-1-(5-phospho-D-ribosyl)imidazole. ATP + Aminoimidazole ribotide + HCO3- <=> ADP + Orthophosphate + 5-Carboxyamino-1-(5-phospho-D-ribosyl)imidazole (R07404, EC 6.3.4.18). Catalysed by 5-(carboxyamino)imidazole ribonucleotide synthase: HLG70_28545.
Step 7: 5-Carboxyamino-1-(5-phospho-D-ribosyl)imidazole <=> 1-(5-Phospho-D-ribosyl)-5-amino-4-imidazolecarboxylate (R07405, EC 5.4.99.18). Catalysed by 5-(carboxyamino)imidazole ribonucleotide mutase: purE (HLG70_28540).
Step 8: 1-(5-Phospho-D-ribosyl)-5-amino-4-imidazolecarboxylate <=> 1-(5'-Phosphoribosyl)-5-amino-4-(N-succinocarboxamide)-imidazole. ATP + 1-(5-Phospho-D-ribosyl)-5-amino-4-imidazolecarboxylate + L-Aspartate <=> ADP + Orthophosphate + 1-(5'-Phosphoribosyl)-5-amino-4-(N-succinocarboxamide)-imidazole (R04591, EC 6.3.2.6). Catalysed by phosphoribosylaminoimidazole-succinocarboxamide synthase: HLG70_28525.
Step 9: 1-(5'-Phosphoribosyl)-5-amino-4-(N-succinocarboxamide)-imidazole <=> 1-(5'-Phosphoribosyl)-5-amino-4-imidazolecarboxamide. 1-(5'-Phosphoribosyl)-5-amino-4-(N-succinocarboxamide)-imidazole <=> Fumarate + 1-(5'-Phosphoribosyl)-5-amino-4-imidazolecarboxamide (R04559, EC 4.3.2.2). Catalysed by adenylosuccinate lyase: purB (HLG70_13470).
Step 10: 1-(5'-Phosphoribosyl)-5-amino-4-imidazolecarboxamide <=> 1-(5'-Phosphoribosyl)-5-formamido-4-imidazolecarboxamide. 10-Formyltetrahydrofolate + 1-(5'-Phosphoribosyl)-5-amino-4-imidazolecarboxamide <=> Tetrahydrofolate + 1-(5'-Phosphoribosyl)-5-formamido-4-imidazolecarboxamide (R04560, EC 2.1.2.3). Catalysed by phosphoribosylaminoimidazolecarboxamide formyltransferase / IMP cyclohydrolase: purH (HLG70_16930).
Step 11: 1-(5'-Phosphoribosyl)-5-formamido-4-imidazolecarboxamide <=> IMP. IMP + H2O <=> 1-(5'-Phosphoribosyl)-5-formamido-4-imidazolecarboxamide (R01127, EC 3.5.4.10). Catalysed by phosphoribosylaminoimidazolecarboxamide formyltransferase / IMP cyclohydrolase: purH.

Reaction sequence 5:
Step 1: Pyruvate <=> (S)-2-Acetolactate. (S)-2-Acetolactate + CO2 <=> 2 Pyruvate (R00226, EC 2.2.1.6). Catalysed by acetolactate synthase I/II/III large subunit: HLG70_08070, HLG70_08095, HLG70_10845, HLG70_16345, HLG70_17855, ilvB (HLG70_21405), HLG70_26820, HLG70_28605, HLG70_28685; acetolactate synthase I/III small subunit: ilvN (HLG70_16340).
Step 2: (S)-2-Acetolactate <=> 3-Hydroxy-3-methyl-2-oxobutanoic acid (R05071, EC 1.1.1.86). Catalysed by ketol-acid reductoisomerase: ilvC (HLG70_16335).
Step 3: 3-Hydroxy-3-methyl-2-oxobutanoic acid => (R)-2,3-Dihydroxy-3-methylbutanoate. (R)-2,3-Dihydroxy-3-methylbutanoate + NADP+ <=> 3-Hydroxy-3-methyl-2-oxobutanoic acid + NADPH + H+ (R04440, EC 1.1.1.86). Catalysed by ketol-acid reductoisomerase: ilvC.
- Alternative to steps 2-3: (S)-2-Acetolactate => (R)-2,3-Dihydroxy-3-methylbutanoate. (R)-2,3-Dihydroxy-3-methylbutanoate + NADP+ <=> (S)-2-Acetolactate + NADPH + H+ (R04439, EC 1.1.1.86). Catalysed by ketol-acid reductoisomerase: ilvC.
Step 4: (R)-2,3-Dihydroxy-3-methylbutanoate <=> 3-Methyl-2-oxobutanoic acid. (R)-2,3-Dihydroxy-3-methylbutanoate <=> 3-Methyl-2-oxobutanoic acid + H2O (R04441, EC 4.2.1.9). Catalysed by dihydroxy-acid dehydratase: ilvD (HLG70_18085), ilvD (HLG70_23985).
Step 5: 3-Methyl-2-oxobutanoic acid <=> L-Valine. L-Valine + 2-Oxoglutarate <=> 3-Methyl-2-oxobutanoic acid + L-Glutamate (R01214, EC 2.6.1.42). Catalysed by branched-chain amino acid aminotransferase: HLG70_15325, HLG70_16850.
Step 6: New starting compound: 2-Oxobutanoate <=> (S)-2-Aceto-2-hydroxybutanoate. Pyruvate + 2-Oxobutanoate <=> (S)-2-Aceto-2-hydroxybutanoate + CO2 (R08648, EC 2.2.1.6). Catalysed by acetolactate synthase I/II/III large subunit: HLG70_08070, HLG70_08095, HLG70_10845, HLG70_16345, HLG70_17855, ilvB, HLG70_26820, HLG70_28605, HLG70_28685; acetolactate synthase I/III small subunit: ilvN.
Step 7: (S)-2-Aceto-2-hydroxybutanoate <=> (R)-3-Hydroxy-3-methyl-2-oxopentanoate (R05069, EC 1.1.1.86). Catalysed by ketol-acid reductoisomerase: ilvC.
Step 8: (R)-3-Hydroxy-3-methyl-2-oxopentanoate => (R)-2,3-Dihydroxy-3-methylpentanoate. (R)-2,3-Dihydroxy-3-methylpentanoate + NADP+ <=> (R)-3-Hydroxy-3-methyl-2-oxopentanoate + NADPH + H+ (R05068, EC 1.1.1.86). Catalysed by ketol-acid reductoisomerase: ilvC.
Step 9: (R)-2,3-Dihydroxy-3-methylpentanoate <=> (S)-3-Methyl-2-oxopentanoic acid. (R)-2,3-Dihydroxy-3-methylpentanoate <=> (S)-3-Methyl-2-oxopentanoic acid + H2O (R05070, EC 4.2.1.9). Catalysed by dihydroxy-acid dehydratase: ilvD.
Step 10: (S)-3-Methyl-2-oxopentanoic acid <=> L-Isoleucine. L-Isoleucine + 2-Oxoglutarate <=> (S)-3-Methyl-2-oxopentanoic acid + L-Glutamate (R02199, EC 2.6.1.42). Catalysed by branched-chain amino acid aminotransferase: HLG70_15325, HLG70_16850.

Reaction sequence 6:
Step 1: L-Glutamate <=> L-Glutamyl-tRNA(Glu). tRNA(Glu) + L-Glutamate + ATP <=> L-Glutamyl-tRNA(Glu) + Diphosphate + AMP (R05578, EC 6.1.1.17). Catalysed by glutamyl-tRNA synthetase: HLG70_18860.

Name of this pathway: Metabolic pathways - Achromobacter deleyi
KEGG pathway ady01100
Class: Pathway map
